Pathway: Nitrogen metabolism - Nostoc sp. UHCC 0302
KEGG pathway nosz00910
Organism: Nostoc sp. UHCC 0302 (Prokaryotes > Bacteria > Cyanobacteriota > Nostoc)
Projected from a reference pathway through KEGG orthologs, so not all of it need apply to this organism.
Only part of this genome's gene assignments is listed here.
Class: Metabolism > Energy metabolism

Reactions:
  Nitrogen => Ammonia. 16 ATP + Nitrogen + 8 Reduced ferredoxin + 8 H+ + 16 H2O <=> 16 Orthophosphate + 16 ADP + 8 Oxidized ferredoxin + 2 Ammonia + Hydrogen (R05185, EC 1.18.6.1). Catalysed by nitrogenase molybdenum-iron protein alpha chain: nifD (WKK05_21630); nitrogenase iron protein NifH: nifH (WKK05_01190), nifH (WKK05_06415), nifH (WKK05_21625).
  Ammonia => L-Glutamine. ATP + L-Glutamate + Ammonia <=> ADP + Orthophosphate + L-Glutamine (R00253, EC 6.3.1.2). Catalysed by glutamine synthetase: glnA (WKK05_29715).
  L-Glutamine => L-Glutamate. 2 L-Glutamate + 2 Oxidized ferredoxin <=> L-Glutamine + 2-Oxoglutarate + 2 Reduced ferredoxin + 2 H+ (R00021, EC 1.4.7.1). Catalysed by glutamate synthase (ferredoxin): gltB (WKK05_20055).
  HCO3- + Cyanate => Carbamate. Cyanate + H+ + HCO3- <=> CO2 + Carbamate (R03546, EC 4.2.1.104). Catalysed by cyanate lyase: cynS (WKK05_33515), cynS (WKK05_38565).

Other genes on the map:
  ntrB (WKK05_01355): nitrate/nitrite transport system permease protein [K15577]
